AGORA2 Bifidobacterium animalis subsp lactis B420: Vitamin A metabolism
Organism: Bifidobacterium animalis subsp lactis B420
4 reactions and 6 genes.

1. Retinol Dehydrogenase (All-Trans), EC 1.1.1.1, 1.1.1.105
   NAD+ + All-trans-Retinol <-> H+ + NADH + All-trans-Retinal  (cytosol)
   Genes: W7Y_RS01890 or WP_014482678.1 or W7Y_RS00620
   Rhea 21287; KEGG R02124; MetaNetX MNXR103439

2. Retinol Isomerase (11-Cis), EC 5.2.1.7
   All-trans-Retinol <-> 11-cis-retinol  (cytosol)
   Genes: WP_004217924.1
   MetaNetX MNXR104002

3. Long-Chain-Alcohol O-Fatty-Acyltransferase, EC 2.3.1.75, 2.3.1.76, 2.3.1.135
   Palmitoyl-CoA (n-C16:0CoA) + 11-cis-retinol <-> 11-Cis-Retinyl-Palmitate + CoA  (cytosol)
   Genes: W7Y_RS04815 or WP_004217766.1
   KEGG R08381

4. Acyl-CoA:retinol O-acyltransferase
   Acyl coenzyme A + All-trans-Retinol <-> Retinyl Ester + CoA + H+  (cytosol)
   Genes: W7Y_RS04815 or WP_004217766.1